# Metabolic pathways - Francisella noatunensis subsp. noatunensis (part 1 of 5)
KEGG pathway fnn01100
Organism: Francisella noatunensis subsp. noatunensis (Prokaryotes > Bacteria > other Gammaproteobacteria > Francisella)
Derived from the reference map by orthology, which does not show that the pathway is active here.
Class: Pathway map

## Fatty acid biosynthesis, elongation (module M00083, complete in this genome)
(1) Acetyl-[acyl-carrier protein] + Malonyl-[acyl-carrier protein] <=> Acetoacetyl-[acp]. Acetyl-[acyl-carrier protein] + Malonyl-[acyl-carrier protein] <=> Acetoacetyl-[acp] + CO2 + Acyl-carrier protein (R04355, EC 2.3.1.179). Catalysed by 3-oxoacyl-[acyl-carrier-protein] synthase II: fabF (FSC774_07195).
(2) Acetoacetyl-[acp] <=> (3R)-3-Hydroxybutanoyl-[acyl-carrier protein]. (3R)-3-Hydroxybutanoyl-[acyl-carrier protein] + NADP+ <=> Acetoacetyl-[acp] + NADPH + H+ (R04533, EC 1.1.1.100). Catalysed by 3-oxoacyl-[acyl-carrier protein] reductase: FSC774_04475, fabG (FSC774_07185).
(3) (3R)-3-Hydroxybutanoyl-[acyl-carrier protein] <=> But-2-enoyl-[acyl-carrier protein]. (3R)-3-Hydroxybutanoyl-[acyl-carrier protein] <=> But-2-enoyl-[acyl-carrier protein] + H2O (R04428, EC 4.2.1.59). Catalysed by 3-hydroxyacyl-[acyl-carrier-protein] dehydratase: FSC774_00235, fabZ (FSC774_04930).
(4) But-2-enoyl-[acyl-carrier protein] <=> Butyryl-[acp]. Butyryl-[acp] + NAD+ <=> But-2-enoyl-[acyl-carrier protein] + NADH + H+ (R04429, EC 1.3.1.9). Catalysed by enoyl-[acyl-carrier protein] reductase I: FSC774_06370. Alternatively: Butyryl-[acp] + NADP+ <=> But-2-enoyl-[acyl-carrier protein] + NADPH + H+ (R04430, EC 1.3.1.10). Catalysed by enoyl-[acyl-carrier protein] reductase I: FSC774_06370.
(5) Butyryl-[acp] + Malonyl-[acyl-carrier protein] <=> 3-Oxohexanoyl-[acp]. Butyryl-[acp] + Malonyl-[acyl-carrier protein] <=> 3-Oxohexanoyl-[acp] + CO2 + Acyl-carrier protein (R04952, EC 2.3.1.179). Catalysed by 3-oxoacyl-[acyl-carrier-protein] synthase II: fabF.
(6) 3-Oxohexanoyl-[acp] <=> (3R)-3-Hydroxyhexanoyl-[acyl-carrier protein]. (3R)-3-Hydroxyhexanoyl-[acyl-carrier protein] + NADP+ <=> 3-Oxohexanoyl-[acp] + NADPH + H+ (R04953, EC 1.1.1.100). Catalysed by 3-oxoacyl-[acyl-carrier protein] reductase: FSC774_04475, fabG.
(7) (3R)-3-Hydroxyhexanoyl-[acyl-carrier protein] <=> trans-Hex-2-enoyl-[acp]. (3R)-3-Hydroxyhexanoyl-[acyl-carrier protein] <=> trans-Hex-2-enoyl-[acp] + H2O (R04954, EC 4.2.1.59). Catalysed by 3-hydroxyacyl-[acyl-carrier-protein] dehydratase: FSC774_00235, fabZ.
(8) trans-Hex-2-enoyl-[acp] <=> Hexanoyl-[acp]. Hexanoyl-[acp] + NAD+ <=> trans-Hex-2-enoyl-[acp] + NADH + H+ (R04955, EC 1.3.1.9). Catalysed by enoyl-[acyl-carrier protein] reductase I: FSC774_06370. Alternatively: Hexanoyl-[acp] + NADP+ <=> trans-Hex-2-enoyl-[acp] + NADPH + H+ (R04956, EC 1.3.1.10). Catalysed by enoyl-[acyl-carrier protein] reductase I: FSC774_06370.
(9) Hexanoyl-[acp] + Malonyl-[acyl-carrier protein] <=> 3-Oxooctanoyl-[acp]. Hexanoyl-[acp] + Malonyl-[acyl-carrier protein] <=> 3-Oxooctanoyl-[acp] + CO2 + Acyl-carrier protein (R04957, EC 2.3.1.179). Catalysed by 3-oxoacyl-[acyl-carrier-protein] synthase II: fabF.
(10) 3-Oxooctanoyl-[acp] <=> (3R)-3-Hydroxyoctanoyl-[acyl-carrier protein]. (3R)-3-Hydroxyoctanoyl-[acyl-carrier protein] + NADP+ <=> 3-Oxooctanoyl-[acp] + NADPH + H+ (R04536, EC 1.1.1.100). Catalysed by 3-oxoacyl-[acyl-carrier protein] reductase: FSC774_04475, fabG.
(11) (3R)-3-Hydroxyoctanoyl-[acyl-carrier protein] <=> trans-Oct-2-enoyl-[acp]. (3R)-3-Hydroxyoctanoyl-[acyl-carrier protein] <=> trans-Oct-2-enoyl-[acp] + H2O (R04537, EC 4.2.1.59). Catalysed by 3-hydroxyacyl-[acyl-carrier-protein] dehydratase: FSC774_00235, fabZ.
(12) trans-Oct-2-enoyl-[acp] <=> Octanoyl-[acp]. Octanoyl-[acp] + NAD+ <=> trans-Oct-2-enoyl-[acp] + NADH + H+ (R04958, EC 1.3.1.9). Catalysed by enoyl-[acyl-carrier protein] reductase I: FSC774_06370. Alternatively: Octanoyl-[acp] + NADP+ <=> trans-Oct-2-enoyl-[acp] + NADPH + H+ (R04959, EC 1.3.1.10). Catalysed by enoyl-[acyl-carrier protein] reductase I: FSC774_06370.
(13) Octanoyl-[acp] + Malonyl-[acyl-carrier protein] <=> 3-Oxodecanoyl-[acp]. Octanoyl-[acp] + Malonyl-[acyl-carrier protein] <=> 3-Oxodecanoyl-[acp] + CO2 + Acyl-carrier protein (R04960, EC 2.3.1.179). Catalysed by 3-oxoacyl-[acyl-carrier-protein] synthase II: fabF.
(14) 3-Oxodecanoyl-[acp] <=> (3R)-3-Hydroxydecanoyl-[acyl-carrier protein]. (3R)-3-Hydroxydecanoyl-[acyl-carrier protein] + NADP+ <=> 3-Oxodecanoyl-[acp] + NADPH (R04534, EC 1.1.1.100). Catalysed by 3-oxoacyl-[acyl-carrier protein] reductase: FSC774_04475, fabG.
(15) (3R)-3-Hydroxydecanoyl-[acyl-carrier protein] <=> trans-Dec-2-enoyl-[acp]. (3R)-3-Hydroxydecanoyl-[acyl-carrier protein] <=> trans-Dec-2-enoyl-[acp] + H2O (R04535, EC 4.2.1.59). Catalysed by 3-hydroxyacyl-[acyl-carrier-protein] dehydratase: FSC774_00235, fabZ.
(16) trans-Dec-2-enoyl-[acp] <=> Decanoyl-[acp]. Decanoyl-[acp] + NAD+ <=> trans-Dec-2-enoyl-[acp] + NADH + H+ (R04961, EC 1.3.1.9). Catalysed by enoyl-[acyl-carrier protein] reductase I: FSC774_06370. Alternatively: Decanoyl-[acp] + NADP+ <=> trans-Dec-2-enoyl-[acp] + NADPH + H+ (R04962, EC 1.3.1.10). Catalysed by enoyl-[acyl-carrier protein] reductase I: FSC774_06370.
(17) Decanoyl-[acp] + Malonyl-[acyl-carrier protein] <=> 3-Oxododecanoyl-[acp]. Decanoyl-[acp] + Malonyl-[acyl-carrier protein] <=> 3-Oxododecanoyl-[acp] + CO2 + Acyl-carrier protein (R04963, EC 2.3.1.179). Catalysed by 3-oxoacyl-[acyl-carrier-protein] synthase II: fabF.
(18) 3-Oxododecanoyl-[acp] <=> (3R)-3-Hydroxydodecanoyl-[acyl-carrier protein]. (3R)-3-Hydroxydodecanoyl-[acyl-carrier protein] + NADP+ <=> 3-Oxododecanoyl-[acp] + NADPH + H+ (R04964, EC 1.1.1.100). Catalysed by 3-oxoacyl-[acyl-carrier protein] reductase: FSC774_04475, fabG.
(19) (3R)-3-Hydroxydodecanoyl-[acyl-carrier protein] <=> trans-Dodec-2-enoyl-[acp]. (3R)-3-Hydroxydodecanoyl-[acyl-carrier protein] <=> trans-Dodec-2-enoyl-[acp] + H2O (R04965, EC 4.2.1.59). Catalysed by 3-hydroxyacyl-[acyl-carrier-protein] dehydratase: FSC774_00235, fabZ.
(20) trans-Dodec-2-enoyl-[acp] <=> Dodecanoyl-[acyl-carrier protein]. Dodecanoyl-[acyl-carrier protein] + NAD+ <=> trans-Dodec-2-enoyl-[acp] + NADH + H+ (R04724, EC 1.3.1.9). Catalysed by enoyl-[acyl-carrier protein] reductase I: FSC774_06370. Alternatively: Dodecanoyl-[acyl-carrier protein] + NADP+ <=> trans-Dodec-2-enoyl-[acp] + NADPH + H+ (R04725, EC 1.3.1.10). Catalysed by enoyl-[acyl-carrier protein] reductase I: FSC774_06370.
(21) Dodecanoyl-[acyl-carrier protein] + Malonyl-[acyl-carrier protein] <=> 3-Oxotetradecanoyl-[acp]. Dodecanoyl-[acyl-carrier protein] + Malonyl-[acyl-carrier protein] <=> 3-Oxotetradecanoyl-[acp] + CO2 + Acyl-carrier protein (R04726, EC 2.3.1.179). Catalysed by 3-oxoacyl-[acyl-carrier-protein] synthase II: fabF.
(22) 3-Oxotetradecanoyl-[acp] <=> (3R)-3-Hydroxytetradecanoyl-[acyl-carrier protein]. (3R)-3-Hydroxytetradecanoyl-[acyl-carrier protein] + NADP+ <=> 3-Oxotetradecanoyl-[acp] + NADPH + H+ (R04566, EC 1.1.1.100). Catalysed by 3-oxoacyl-[acyl-carrier protein] reductase: FSC774_04475, fabG.
(23) (3R)-3-Hydroxytetradecanoyl-[acyl-carrier protein] <=> trans-Tetradec-2-enoyl-[acp]. (3R)-3-Hydroxytetradecanoyl-[acyl-carrier protein] <=> trans-Tetradec-2-enoyl-[acp] + H2O (R04568, EC 4.2.1.59). Catalysed by 3-hydroxyacyl-[acyl-carrier-protein] dehydratase: FSC774_00235, fabZ.
(24) trans-Tetradec-2-enoyl-[acp] <=> Tetradecanoyl-[acp]. Tetradecanoyl-[acp] + NAD+ <=> trans-Tetradec-2-enoyl-[acp] + NADH + H+ (R04966, EC 1.3.1.9). Catalysed by enoyl-[acyl-carrier protein] reductase I: FSC774_06370. Alternatively: Tetradecanoyl-[acp] + NADP+ <=> trans-Tetradec-2-enoyl-[acp] + NADPH + H+ (R04967, EC 1.3.1.10). Catalysed by enoyl-[acyl-carrier protein] reductase I: FSC774_06370.
(25) Tetradecanoyl-[acp] + Malonyl-[acyl-carrier protein] <=> 3-Oxohexadecanoyl-[acp]. Tetradecanoyl-[acp] + Malonyl-[acyl-carrier protein] <=> 3-Oxohexadecanoyl-[acp] + CO2 + Acyl-carrier protein (R04968, EC 2.3.1.179). Catalysed by 3-oxoacyl-[acyl-carrier-protein] synthase II: fabF.
(26) 3-Oxohexadecanoyl-[acp] <=> (3R)-3-Hydroxypalmitoyl-[acyl-carrier protein]. (3R)-3-Hydroxypalmitoyl-[acyl-carrier protein] + NADP+ <=> 3-Oxohexadecanoyl-[acp] + NADPH + H+ (R04543, EC 1.1.1.100). Catalysed by 3-oxoacyl-[acyl-carrier protein] reductase: FSC774_04475, fabG.
(27) (3R)-3-Hydroxypalmitoyl-[acyl-carrier protein] <=> trans-Hexadec-2-enoyl-[acp]. (3R)-3-Hydroxypalmitoyl-[acyl-carrier protein] <=> trans-Hexadec-2-enoyl-[acp] + H2O (R04544, EC 4.2.1.59). Catalysed by 3-hydroxyacyl-[acyl-carrier-protein] dehydratase: FSC774_00235, fabZ.
(28) trans-Hexadec-2-enoyl-[acp] <=> Hexadecanoyl-[acp]. Hexadecanoyl-[acp] + NAD+ <=> trans-Hexadec-2-enoyl-[acp] + NADH + H+ (R04969, EC 1.3.1.9). Catalysed by enoyl-[acyl-carrier protein] reductase I: FSC774_06370. Alternatively: Hexadecanoyl-[acp] + NADP+ <=> trans-Hexadec-2-enoyl-[acp] + NADPH + H+ (R04970, EC 1.3.1.10). Catalysed by enoyl-[acyl-carrier protein] reductase I: FSC774_06370.

## Citrate cycle (TCA cycle, Krebs cycle) (module M00009, complete in this genome)
(1) Acetyl-CoA + Oxaloacetate <=> Citrate. Citrate + CoA <=> Acetyl-CoA + H2O + Oxaloacetate (R00351, EC 2.3.3.1). Catalysed by citrate synthase: FSC774_00570.
(2) Citrate <=> Isocitrate. Citrate <=> cis-Aconitate + H2O (R01325, EC 4.2.1.3). Catalysed by aconitate hydratase: acnA (FSC774_00655). Then: Isocitrate <=> cis-Aconitate + H2O (R01900, EC 4.2.1.3). Catalysed by aconitate hydratase: acnA. Alternatively: Citrate <=> Isocitrate (R01324, EC 4.2.1.3). Catalysed by aconitate hydratase: acnA.
(3) Isocitrate <=> 2-Oxoglutarate. Isocitrate + NADP+ <=> Oxalosuccinate + NADPH + H+ (R01899, EC 1.1.1.42). Catalysed by isocitrate dehydrogenase: FSC774_06010. Then: Oxalosuccinate <=> 2-Oxoglutarate + CO2 (R00268, EC 1.1.1.42). Catalysed by isocitrate dehydrogenase: FSC774_06010. Alternatively: Isocitrate + NADP+ <=> 2-Oxoglutarate + CO2 + NADPH + H+ (R00267, EC 1.1.1.42). Catalysed by isocitrate dehydrogenase: FSC774_06010.
(4) 2-Oxoglutarate + Enzyme N6-(lipoyl)lysine => [Dihydrolipoyllysine-residue succinyltransferase] S-succinyldihydrolipoyllysine. 2-Oxoglutarate + Thiamin diphosphate <=> 3-Carboxy-1-hydroxypropyl-ThPP + CO2 (R00621, EC 1.2.4.2). Catalysed by 2-oxoglutarate dehydrogenase E1 component: FSC774_00595. Then: 3-Carboxy-1-hydroxypropyl-ThPP + Enzyme N6-(lipoyl)lysine <=> [Dihydrolipoyllysine-residue succinyltransferase] S-succinyldihydrolipoyllysine + Thiamin diphosphate (R03316, EC 1.2.4.2). Catalysed by 2-oxoglutarate dehydrogenase E1 component: FSC774_00595. Alternatively: 2-Oxoglutarate + Enzyme N6-(lipoyl)lysine <=> [Dihydrolipoyllysine-residue succinyltransferase] S-succinyldihydrolipoyllysine + CO2 (R01700, EC 1.2.4.2). Catalysed by 2-oxoglutarate dehydrogenase E1 component: FSC774_00595.
(5) [Dihydrolipoyllysine-residue succinyltransferase] S-succinyldihydrolipoyllysine => Succinyl-CoA + Enzyme N6-(dihydrolipoyl)lysine. Succinyl-CoA + Enzyme N6-(dihydrolipoyl)lysine <=> CoA + [Dihydrolipoyllysine-residue succinyltransferase] S-succinyldihydrolipoyllysine (R02570, EC 2.3.1.61). Catalysed by 2-oxoglutarate dehydrogenase E2 component (dihydrolipoamide succinyltransferase): odhB (FSC774_00600).
(6) Enzyme N6-(dihydrolipoyl)lysine <=> Enzyme N6-(lipoyl)lysine. Enzyme N6-(dihydrolipoyl)lysine + NAD+ <=> Enzyme N6-(lipoyl)lysine + NADH + H+ (R07618, EC 1.8.1.4). Catalysed by dihydrolipoyl dehydrogenase: lpdA (FSC774_03270).
(7) Succinyl-CoA <=> Succinate. ATP + Succinate + CoA <=> ADP + Orthophosphate + Succinyl-CoA (R00405, EC 6.2.1.5). Catalysed by succinyl-CoA synthetase alpha subunit: sucD (FSC774_02820); succinyl-CoA synthetase beta subunit: sucC (FSC774_02825).
(8) Succinate <=> Fumarate. Quinone + Succinate <=> Hydroquinone + Fumarate (R02164, EC 1.3.5.1). Catalysed by succinate dehydrogenase flavoprotein subunit: sdhA (FSC774_00585); succinate dehydrogenase iron-sulfur subunit: FSC774_00590; succinate dehydrogenase cytochrome b subunit: sdhC (FSC774_00575); succinate dehydrogenase membrane anchor subunit: sdhD (FSC774_00580).
(9) Fumarate <=> (S)-Malate. (S)-Malate <=> Fumarate + H2O (R01082, EC 4.2.1.2). Catalysed by fumarate hydratase, class I: FSC774_08880.
(10) (S)-Malate <=> Oxaloacetate. (S)-Malate + NAD+ <=> Oxaloacetate + NADH + H+ (R00342, EC 1.1.1.37). Catalysed by malate dehydrogenase: mdh (FSC774_02195).

## De novo purine biosynthesis, PRPP + glutamine => IMP (module M00048, complete in this genome)
(1) 5-Phospho-alpha-D-ribose 1-diphosphate + L-Glutamine <=> 5-Phosphoribosylamine. 5-Phosphoribosylamine + Diphosphate + L-Glutamate <=> L-Glutamine + 5-Phospho-alpha-D-ribose 1-diphosphate + H2O (R01072, EC 2.4.2.14). Catalysed by amidophosphoribosyltransferase: purF (FSC774_08510).
(2) 5-Phosphoribosylamine <=> 5'-Phosphoribosylglycinamide. ATP + 5-Phosphoribosylamine + Glycine <=> ADP + Orthophosphate + 5'-Phosphoribosylglycinamide (R04144, EC 6.3.4.13). Catalysed by fusion protein PurCD: purD (FSC774_09330).
(3) 5'-Phosphoribosylglycinamide <=> 5'-Phosphoribosyl-N-formylglycinamide. 10-Formyltetrahydrofolate + 5'-Phosphoribosylglycinamide <=> Tetrahydrofolate + 5'-Phosphoribosyl-N-formylglycinamide (R04325, EC 2.1.2.2). Catalysed by phosphoribosylglycinamide formyltransferase 1: purN (FSC774_09325).
(4) 5'-Phosphoribosyl-N-formylglycinamide <=> 2-(Formamido)-N1-(5'-phosphoribosyl)acetamidine. ATP + 5'-Phosphoribosyl-N-formylglycinamide + L-Glutamine + H2O <=> ADP + Orthophosphate + 2-(Formamido)-N1-(5'-phosphoribosyl)acetamidine + L-Glutamate (R04463, EC 6.3.5.3). Catalysed by phosphoribosylformylglycinamidine synthase: purL (FSC774_08505).
(5) 2-(Formamido)-N1-(5'-phosphoribosyl)acetamidine <=> Aminoimidazole ribotide. ATP + 2-(Formamido)-N1-(5'-phosphoribosyl)acetamidine <=> ADP + Orthophosphate + Aminoimidazole ribotide (R04208, EC 6.3.3.1). Catalysed by phosphoribosylformylglycinamidine cyclo-ligase: FSC774_09335.
(6) Aminoimidazole ribotide <=> 5-Carboxyamino-1-(5-phospho-D-ribosyl)imidazole. ATP + Aminoimidazole ribotide + HCO3- <=> ADP + Orthophosphate + 5-Carboxyamino-1-(5-phospho-D-ribosyl)imidazole (R07404, EC 6.3.4.18). Catalysed by 5-(carboxyamino)imidazole ribonucleotide synthase: FSC774_09315.
(7) 5-Carboxyamino-1-(5-phospho-D-ribosyl)imidazole <=> 1-(5-Phospho-D-ribosyl)-5-amino-4-imidazolecarboxylate (R07405, EC 5.4.99.18). Catalysed by 5-(carboxyamino)imidazole ribonucleotide mutase: purE (FSC774_09320).
(8) 1-(5-Phospho-D-ribosyl)-5-amino-4-imidazolecarboxylate <=> 1-(5'-Phosphoribosyl)-5-amino-4-(N-succinocarboxamide)-imidazole. ATP + 1-(5-Phospho-D-ribosyl)-5-amino-4-imidazolecarboxylate + L-Aspartate <=> ADP + Orthophosphate + 1-(5'-Phosphoribosyl)-5-amino-4-(N-succinocarboxamide)-imidazole (R04591, EC 6.3.2.6). Catalysed by fusion protein PurCD: purD.
(9) 1-(5'-Phosphoribosyl)-5-amino-4-(N-succinocarboxamide)-imidazole <=> 1-(5'-Phosphoribosyl)-5-amino-4-imidazolecarboxamide. 1-(5'-Phosphoribosyl)-5-amino-4-(N-succinocarboxamide)-imidazole <=> Fumarate + 1-(5'-Phosphoribosyl)-5-amino-4-imidazolecarboxamide (R04559, EC 4.3.2.2). Catalysed by adenylosuccinate lyase: FSC774_00300.
(10) 1-(5'-Phosphoribosyl)-5-amino-4-imidazolecarboxamide <=> 1-(5'-Phosphoribosyl)-5-formamido-4-imidazolecarboxamide. 10-Formyltetrahydrofolate + 1-(5'-Phosphoribosyl)-5-amino-4-imidazolecarboxamide <=> Tetrahydrofolate + 1-(5'-Phosphoribosyl)-5-formamido-4-imidazolecarboxamide (R04560, EC 2.1.2.3). Catalysed by phosphoribosylaminoimidazolecarboxamide formyltransferase / IMP cyclohydrolase: purH (FSC774_07480).
(11) 1-(5'-Phosphoribosyl)-5-formamido-4-imidazolecarboxamide <=> IMP. IMP + H2O <=> 1-(5'-Phosphoribosyl)-5-formamido-4-imidazolecarboxamide (R01127, EC 3.5.4.10). Catalysed by phosphoribosylaminoimidazolecarboxamide formyltransferase / IMP cyclohydrolase: purH.

## Pimeloyl-ACP biosynthesis, BioC-BioH pathway, malonyl-ACP => pimeloyl-ACP (module M00572, complete in this genome)
(1) Malonyl-[acyl-carrier protein] <=> Malonyl-[acp] methyl ester. S-Adenosyl-L-methionine + Malonyl-[acyl-carrier protein] <=> S-Adenosyl-L-homocysteine + Malonyl-[acp] methyl ester (R09543, EC 2.1.1.197). Catalysed by malonyl-CoA O-methyltransferase: FSC774_02590, FSC774_06920.
(2) Malonyl-[acp] methyl ester <=> 3-Ketoglutaryl-[acp] methyl ester. Malonyl-[acp] methyl ester + Malonyl-[acyl-carrier protein] <=> 3-Ketoglutaryl-[acp] methyl ester + CO2 + Acyl-carrier protein (R10115, EC 2.3.1.179). Catalysed by 3-oxoacyl-[acyl-carrier-protein] synthase II: fabF.
(3) 3-Ketoglutaryl-[acp] methyl ester <=> 3-Hydroxyglutaryl-[acp] methyl ester. 3-Ketoglutaryl-[acp] methyl ester + NADPH + H+ <=> 3-Hydroxyglutaryl-[acp] methyl ester + NADP+ (R10116, EC 1.1.1.100). Catalysed by 3-oxoacyl-[acyl-carrier protein] reductase: FSC774_04475, fabG.
(4) 3-Hydroxyglutaryl-[acp] methyl ester <=> Enoylglutaryl-[acp] methyl ester. 3-Hydroxyglutaryl-[acp] methyl ester <=> Enoylglutaryl-[acp] methyl ester + H2O (R10117, EC 4.2.1.59). Catalysed by 3-hydroxyacyl-[acyl-carrier-protein] dehydratase: FSC774_00235, fabZ.
(5) Enoylglutaryl-[acp] methyl ester <=> Glutaryl-[acp] methyl ester. Enoylglutaryl-[acp] methyl ester + NADPH + H+ <=> Glutaryl-[acp] methyl ester + NADP+ (R10118, EC 1.3.1.10). Catalysed by enoyl-[acyl-carrier protein] reductase I: FSC774_06370.
(6) Glutaryl-[acp] methyl ester <=> 3-Ketopimeloyl-[acp] methyl ester. Glutaryl-[acp] methyl ester + Malonyl-[acyl-carrier protein] <=> 3-Ketopimeloyl-[acp] methyl ester + CO2 + Acyl-carrier protein (R10119, EC 2.3.1.179). Catalysed by 3-oxoacyl-[acyl-carrier-protein] synthase II: fabF.
(7) 3-Ketopimeloyl-[acp] methyl ester <=> 3-Hydroxypimeloyl-[acp] methyl ester. 3-Ketopimeloyl-[acp] methyl ester + NADPH + H+ <=> 3-Hydroxypimeloyl-[acp] methyl ester + NADP+ (R10120, EC 1.1.1.100). Catalysed by 3-oxoacyl-[acyl-carrier protein] reductase: FSC774_04475, fabG.
(8) 3-Hydroxypimeloyl-[acp] methyl ester <=> Enoylpimeloyl-[acp] methyl ester. 3-Hydroxypimeloyl-[acp] methyl ester <=> Enoylpimeloyl-[acp] methyl ester + H2O (R10121, EC 4.2.1.59). Catalysed by 3-hydroxyacyl-[acyl-carrier-protein] dehydratase: FSC774_00235, fabZ.
(9) Enoylpimeloyl-[acp] methyl ester <=> Pimeloyl-[acyl-carrier protein] methyl ester. Enoylpimeloyl-[acp] methyl ester + NADPH + H+ <=> Pimeloyl-[acyl-carrier protein] methyl ester + NADP+ (R10122, EC 1.3.1.10). Catalysed by enoyl-[acyl-carrier protein] reductase I: FSC774_06370.
(10) Pimeloyl-[acyl-carrier protein] methyl ester <=> Pimeloyl-[acyl-carrier protein]. Pimeloyl-[acyl-carrier protein] methyl ester + H2O <=> Pimeloyl-[acyl-carrier protein] + Methanol (R09725, EC 3.1.1.85). Catalysed by pimeloyl-[acyl-carrier protein] methyl ester esterase: bioJ (FSC774_02615).

## Deoxyribonucleotide biosynthesis, ADP/GDP/CDP/UDP => dATP/dGTP/dCTP/dUTP (module M00053, complete in this genome)
(1) ADP <=> dADP. dADP + Thioredoxin disulfide + H2O <=> Thioredoxin + ADP (R02017, EC 1.17.4.1). Catalysed by ribonucleoside-diphosphate reductase alpha chain: FSC774_02190; ribonucleoside-diphosphate reductase beta chain: FSC774_02180.
(2) dADP <=> dATP. ATP + dADP <=> ADP + dATP (R01137, EC 2.7.4.6). Catalysed by nucleoside-diphosphate kinase: ndk (FSC774_00950).
(3) New starting compound: GDP <=> dGDP. dGDP + Thioredoxin disulfide + H2O <=> GDP + Thioredoxin (R02019, EC 1.17.4.1). Catalysed by ribonucleoside-diphosphate reductase alpha chain: FSC774_02190; ribonucleoside-diphosphate reductase beta chain: FSC774_02180.
(4) dGDP <=> dGTP. ATP + dGDP <=> ADP + dGTP (R01857, EC 2.7.4.6). Catalysed by nucleoside-diphosphate kinase: ndk.
(5) New starting compound: CDP <=> dCDP. dCDP + Thioredoxin disulfide + H2O <=> Thioredoxin + CDP (R02024, EC 1.17.4.1). Catalysed by ribonucleoside-diphosphate reductase alpha chain: FSC774_02190; ribonucleoside-diphosphate reductase beta chain: FSC774_02180.
(6) dCDP <=> dCTP. ATP + dCDP <=> ADP + dCTP (R02326, EC 2.7.4.6). Catalysed by nucleoside-diphosphate kinase: ndk.
(7) New starting compound: UDP <=> dUDP. dUDP + Thioredoxin disulfide + H2O <=> Thioredoxin + UDP (R02018, EC 1.17.4.1). Catalysed by ribonucleoside-diphosphate reductase alpha chain: FSC774_02190; ribonucleoside-diphosphate reductase beta chain: FSC774_02180.
(8) dUDP <=> dUTP. ATP + dUDP <=> ADP + dUTP (R02331, EC 2.7.4.6). Catalysed by nucleoside-diphosphate kinase: ndk.

## Gluconeogenesis, oxaloacetate => fructose-6P (module M00003, complete in this genome)
(1) Oxaloacetate <=> Phosphoenolpyruvate. ATP + Oxaloacetate <=> ADP + Phosphoenolpyruvate + CO2 (R00341, EC 4.1.1.49). Catalysed by phosphoenolpyruvate carboxykinase (ATP): FSC774_07075.
(2) Phosphoenolpyruvate <=> 2-Phospho-D-glycerate. 2-Phospho-D-glycerate <=> Phosphoenolpyruvate + H2O (R00658, EC 4.2.1.11). Catalysed by enolase 1/2/3: eno (FSC774_02970).
(3) 2-Phospho-D-glycerate <=> 3-Phospho-D-glycerate (R01518, EC 5.4.2.12). Catalysed by 2,3-bisphosphoglycerate-independent phosphoglycerate mutase: FSC774_05425.
(4) 3-Phospho-D-glycerate <=> 3-Phospho-D-glyceroyl phosphate. ATP + 3-Phospho-D-glycerate <=> ADP + 3-Phospho-D-glyceroyl phosphate (R01512, EC 2.7.2.3). Catalysed by phosphoglycerate kinase: FSC774_07145.
(5) 3-Phospho-D-glyceroyl phosphate <=> D-Glyceraldehyde 3-phosphate. D-Glyceraldehyde 3-phosphate + Orthophosphate + NAD+ <=> 3-Phospho-D-glyceroyl phosphate + NADH + H+ (R01061, EC 1.2.1.12). Catalysed by glyceraldehyde 3-phosphate dehydrogenase (phosphorylating): gap (FSC774_07150).
(6) D-Glyceraldehyde 3-phosphate <=> Glycerone phosphate (R01015, EC 5.3.1.1). Catalysed by triosephosphate isomerase (TIM): FSC774_00615.
(7) Glycerone phosphate + D-Glyceraldehyde 3-phosphate <=> D-Fructose 1,6-bisphosphate. D-Fructose 1,6-bisphosphate <=> Glycerone phosphate + D-Glyceraldehyde 3-phosphate (R01068, EC 4.1.2.13). Catalysed by fructose-bisphosphate aldolase, class II: FSC774_07135.
(8) D-Fructose 1,6-bisphosphate <=> D-Fructose 6-phosphate. D-Fructose 1,6-bisphosphate + H2O <=> D-Fructose 6-phosphate + Orthophosphate (R00762, EC 3.1.3.11). Catalysed by fructose-1,6-bisphosphatase II: glpX (FSC774_01075).

## Shikimate pathway, phosphoenolpyruvate + erythrose-4P => chorismate (module M00022, complete in this genome)
(1) Phosphoenolpyruvate + D-Erythrose 4-phosphate <=> 2-Dehydro-3-deoxy-D-arabino-heptonate 7-phosphate. Phosphoenolpyruvate + D-Erythrose 4-phosphate + H2O <=> 2-Dehydro-3-deoxy-D-arabino-heptonate 7-phosphate + Orthophosphate (R01826, EC 2.5.1.54). Catalysed by 3-deoxy-7-phosphoheptulonate synthase: FSC774_03445.
(2) 2-Dehydro-3-deoxy-D-arabino-heptonate 7-phosphate <=> 3-Dehydroquinate. 2-Dehydro-3-deoxy-D-arabino-heptonate 7-phosphate <=> 3-Dehydroquinate + Orthophosphate (R03083, EC 4.2.3.4). Catalysed by 3-dehydroquinate synthase: FSC774_07335.
(3) 3-Dehydroquinate <=> 3-Dehydroshikimate. 3-Dehydroquinate <=> 3-Dehydroshikimate + H2O (R03084, EC 4.2.1.10). Catalysed by 3-dehydroquinate dehydratase II: aroQ (FSC774_01575).
(4) 3-Dehydroshikimate <=> Shikimate. Shikimate + NADP+ <=> 3-Dehydroshikimate + NADPH + H+ (R02413, EC 1.1.1.25). Catalysed by shikimate dehydrogenase: aroE (FSC774_08655).
(5) Shikimate <=> Shikimate 3-phosphate. ATP + Shikimate <=> ADP + Shikimate 3-phosphate (R02412, EC 2.7.1.71). Catalysed by shikimate kinase: aroK (FSC774_07340).
(6) Shikimate 3-phosphate <=> 5-O-(1-Carboxyvinyl)-3-phosphoshikimate. Phosphoenolpyruvate + Shikimate 3-phosphate <=> Orthophosphate + 5-O-(1-Carboxyvinyl)-3-phosphoshikimate (R03460, EC 2.5.1.19). Catalysed by 3-phosphoshikimate 1-carboxyvinyltransferase: aroA (FSC774_02375).
(7) 5-O-(1-Carboxyvinyl)-3-phosphoshikimate <=> Chorismate. 5-O-(1-Carboxyvinyl)-3-phosphoshikimate <=> Chorismate + Orthophosphate (R01714, EC 4.2.3.5). Catalysed by chorismate synthase: aroC (FSC774_04790).

## UDP-MurNAc biosynthesis, Fru-6P => UDP-MurNAc (module M00995, complete in this genome)
(1) D-Fructose 6-phosphate <=> D-Glucosamine 6-phosphate. L-Glutamine + D-Fructose 6-phosphate <=> L-Glutamate + D-Glucosamine 6-phosphate (R00768, EC 2.6.1.16). Catalysed by glutamine---fructose-6-phosphate transaminase (isomerizing): glmS (FSC774_01290), FSC774_04700.
(2) D-Glucosamine 6-phosphate <=> alpha-D-Glucosamine 1-phosphate. alpha-D-Glucosamine 1-phosphate <=> D-Glucosamine 6-phosphate (R02060, EC 5.4.2.10). Catalysed by phosphoglucosamine mutase: FSC774_00610.
(3) alpha-D-Glucosamine 1-phosphate <=> N-Acetyl-alpha-D-glucosamine 1-phosphate. Acetyl-CoA + alpha-D-Glucosamine 1-phosphate <=> CoA + N-Acetyl-alpha-D-glucosamine 1-phosphate (R05332, EC 2.3.1.157). Catalysed by bifunctional UDP-N-acetylglucosamine pyrophosphorylase / glucosamine-1-phosphate N-acetyltransferase: glmU (FSC774_01285).
(4) N-Acetyl-alpha-D-glucosamine 1-phosphate <=> UDP-N-acetyl-alpha-D-glucosamine. UTP + N-Acetyl-alpha-D-glucosamine 1-phosphate <=> Diphosphate + UDP-N-acetyl-alpha-D-glucosamine (R00416, EC 2.7.7.23). Catalysed by bifunctional UDP-N-acetylglucosamine pyrophosphorylase / glucosamine-1-phosphate N-acetyltransferase: glmU.
(5) UDP-N-acetyl-alpha-D-glucosamine <=> UDP-N-acetyl-3-(1-carboxyvinyl)-D-glucosamine. Phosphoenolpyruvate + UDP-N-acetyl-alpha-D-glucosamine <=> UDP-N-acetyl-3-(1-carboxyvinyl)-D-glucosamine + Orthophosphate (R00660, EC 2.5.1.7). Catalysed by UDP-N-acetylglucosamine 1-carboxyvinyltransferase: FSC774_06935.
(6) UDP-N-acetyl-3-(1-carboxyvinyl)-D-glucosamine <=> UDP-N-acetylmuramate. UDP-N-acetylmuramate + NAD+ <=> UDP-N-acetyl-3-(1-carboxyvinyl)-D-glucosamine + NADH + H+ (R03191, EC 1.3.1.98). Catalysed by UDP-N-acetylmuramate dehydrogenase: murB (FSC774_06930). Alternatively: UDP-N-acetylmuramate + NADP+ <=> UDP-N-acetyl-3-(1-carboxyvinyl)-D-glucosamine + NADPH + H+ (R03192, EC 1.3.1.98). Catalysed by UDP-N-acetylmuramate dehydrogenase: murB.

## Pyrimidine deoxyribonucleotide biosynthesis, UDP => dTTP (module M00938, complete in this genome)
(1) UDP <=> dUDP. Reaction R02018 (FSC774_02190, FSC774_02180), as in step 7 of module M00053.
(2) dUDP <=> dUTP. Reaction R02331 (ndk), as in step 8 of module M00053.
(3) dUTP <=> dUMP. dUTP + H2O <=> dUMP + Diphosphate (R02100, EC 3.6.1.23). Catalysed by dUTP diphosphatase: dut (FSC774_07780).
(4) dUMP <=> dTMP. dUMP + 5,10-Methylenetetrahydrofolate <=> Dihydrofolate + dTMP (R02101, EC 2.1.1.45). Catalysed by thymidylate synthase: FSC774_06505.
(5) dTMP <=> dTDP. ATP + dTMP <=> ADP + dTDP (R02094, EC 2.7.4.9). Catalysed by dTMP kinase: FSC774_08150.
(6) dTDP <=> dTTP. ATP + dTDP <=> ADP + dTTP (R02093, EC 2.7.4.6). Catalysed by nucleoside-diphosphate kinase: ndk.

## Guanine ribonucleotide biosynthesis, IMP => GDP,GTP (module M00050, complete in this genome)
(1) IMP <=> Xanthosine 5'-phosphate. IMP + NAD+ + H2O <=> Xanthosine 5'-phosphate + NADH + H+ (R01130, EC 1.1.1.205). Catalysed by IMP dehydrogenase: guaB (FSC774_05355).
(2) Xanthosine 5'-phosphate <=> GMP. ATP + Xanthosine 5'-phosphate + Ammonia <=> AMP + Diphosphate + GMP (R01230, EC 6.3.5.2). Catalysed by GMP synthase (glutamine-hydrolysing): guaA (FSC774_02655). Alternatively: ATP + Xanthosine 5'-phosphate + L-Glutamine + H2O <=> AMP + Diphosphate + GMP + L-Glutamate (R01231, EC 6.3.5.2). Catalysed by GMP synthase (glutamine-hydrolysing): guaA.
(3) GMP <=> GDP. ATP + GMP <=> ADP + GDP (R00332, EC 2.7.4.8). Catalysed by guanylate kinase: gmk (FSC774_05735).
(4) GDP <=> GTP. ATP + GDP <=> ADP + GTP (R00330, EC 2.7.4.6). Catalysed by nucleoside-diphosphate kinase: ndk.

## Pyrimidine ribonucleotide biosynthesis, UMP => UDP/UTP,CDP/CTP (module M00052, complete in this genome)
(1) UMP <=> UDP. ATP + UMP <=> ADP + UDP (R00158, EC 2.7.4.22). Catalysed by uridylate kinase: FSC774_07800.
(2) UDP <=> UTP. ATP + UDP <=> ADP + UTP (R00156, EC 2.7.4.6). Catalysed by nucleoside-diphosphate kinase: ndk.
(3) UTP <=> CTP. ATP + UTP + Ammonia <=> ADP + Orthophosphate + CTP (R00571, EC 6.3.4.2). Catalysed by CTP synthase: FSC774_00945. Alternatively: ATP + UTP + L-Glutamine + H2O <=> ADP + Orthophosphate + CTP + L-Glutamate (R00573, EC 6.3.4.2). Catalysed by CTP synthase: FSC774_00945.
(4) CTP <=> CDP. ATP + CDP <=> ADP + CTP (R00570, EC 2.7.4.6). Catalysed by nucleoside-diphosphate kinase: ndk.
